iECD_1391 (pascalaldo/bigg_models_data): Transport Inner Membrane
Organism: an organism or community that the file does not name
6 reactions and 3 genes.

1. L fucose transport via proton symport periplasm (FUCtpp)
   L-Fucose [periplasm] + H+ [periplasm] <-> L-Fucose [cytosol] + H+ [cytosol]
   Genes: fucP

2. Tartrate facilitated transport periplasm (TARTRtpp)
   L-tartrate [periplasm] <-> L-tartrate [cytosol]

3. 4 hydroxyphenylacetate transport in via proton symport periplasm (4HOXPACt2pp)
   H+ [periplasm] + 4-Hydroxyphenylacetate [periplasm] -> H+ [cytosol] + 4-Hydroxyphenylacetate [cytosol]
   Genes: ECD_04224

4. Aminoimidazole riboside facilitated transport periplasm (AIRStpp)
   Aminoimidazole-riboside [periplasm] <-> Aminoimidazole-riboside [cytosol]

5. L cystine uptake via ABC system periplasm (CYSIabcpp), EC 3.6.3.21
   L-Cystine [periplasm] + H2O [cytosol] + ATP [cytosol] -> L-Cystine [cytosol] + H+ [cytosol] + ADP [cytosol] + Phosphate [cytosol]

6. Oxaloacetate transport via proton symport 2 H  periplasm (OAAt2_2pp)
   Oxaloacetate [periplasm] + 2 H+ [periplasm] -> 2 H+ [cytosol] + Oxaloacetate [cytosol]
   Genes: ECD_03376

Genes: fucP, ECD_04224, ECD_03376